Model Exported from COBRA Toolbox (emilpaulitz/PCM): MetaCyc:pyrimidine ribonucleosides salvage I
Organism: an organism or community that the file does not name
5 reactions and 2 genes.

1. ATP:cytidine 5'-phosphotransferase, EC 2.7.1.213, 2.7.1.48
   Adenosine 5-triphosphate + Cytidine + 0.0537798 prot_Q9LK34 → Adenosine 5-diphosphate + H+, proton + Cytidine 5-monophosphate  (chloroplast)
   Genes: At3g27190
   Note: Imported from aragem model, gpr from Uniprot

2. cytidine aminohydrolase, EC 3.5.4.5
   H2O, water + H+, proton + Cytidine + 0.447296 prot_standard → Uridine + Ammonia  (chloroplast)
   Note: Evidence and GPR from Uniprot or BRENDA

3. ATP:uridine 5'-phosphotransferase, EC 2.7.1.213, 2.7.1.48
   Adenosine 5-triphosphate + Uridine + 0.0537798 prot_Q9LK34 → Adenosine 5-diphosphate + H+, proton + Uridine 5-phosphate  (chloroplast)
   Genes: At3g27190
   Note: Imported from aragem model, gpr from Uniprot

4. ATP:uridine 5'-phosphotransferase, EC 2.7.1.213, 2.7.1.48
   Adenosine 5-triphosphate + Uridine + 0.053998 prot_Q9FKS0 → Adenosine 5-diphosphate + H+, proton + Uridine 5-phosphate  (chloroplast)
   Genes: At5g40870
   Note: Imported from aragem model, gpr from Uniprot

5. ATP:cytidine 5'-phosphotransferase, EC 2.7.1.213, 2.7.1.48
   Adenosine 5-triphosphate + Cytidine + 0.053998 prot_Q9FKS0 → Adenosine 5-diphosphate + H+, proton + Cytidine 5-monophosphate  (chloroplast)
   Genes: At5g40870
   Note: Imported from aragem model, gpr from Uniprot

Genes: At3g27190, At5g40870